Cardiolipin Biosynthesis CL(i-13:0/19:0/i-20:0/i-22:0) (PW247384)

Organism: Homo sapiens
Category: Metabolic

Reactions among these elements
1. Dihydroxyacetone phosphate + NADH => Glycerol 3-phosphate + NAD; catalyst: Glycerol-3-phosphate dehydrogenase [NAD(+)], cytoplasmic (GPD1)
2. Isotridecanoyl-CoA + Glycerol 3-phosphate => Coenzyme A + LysoPA(i-13:0/0:0); catalyst: Glycerol-3-phosphate acyltransferase (GPAM)

Proteins
Glycerol-3-phosphate dehydrogenase [NAD(+)], cytoplasmic (GPD1, P21695); 1-Acyl-sn-glycerol-3-phosphate acyltransferase epsilon (AGPAT5, Q9NUQ2); Phosphatidate cytidylyltransferase 2 (CDS2, O95674); CDP-diacylglycerol--glycerol-3-phosphate 3-phosphatidyltransferase, mitochondrial (PGS1, Q32NB8); Phosphatidylglycerophosphatase and protein-tyrosine phosphatase 1 (PTPMT1, Q8WUK0); Cardiolipin synthase (CRLS1, Q9UJA2); Glycerol-3-phosphate acyltransferase

Genes in the diagram
GPAM

Metabolites
CDP-DG(i-20:0/i-22:0); Coenzyme A; Cytidine monophosphate; Cytidine triphosphate; Dihydroxyacetone phosphate; Glycerol 3-phosphate; Hydrogen Ion; Isotridecanoyl-CoA; LysoPA(i-13:0/0:0); NAD; NADH; Nonadecanoyl-CoA; PG(16:0/16:0); Phosphate; Pyrophosphate; Water

Description
Cardiolipin (CL) is an important component of the inner mitochondrial membrane where it constitutes about 20% of the total lipid composition. It is essential for the optimal function of numerous enzymes that are involved in mitochondrial energy metabolism (Wikipedia). Cardiolipin biosynthesis occurs mainly in the mitochondria, but there also exists an alternative synthesis route for CDP-diacylglycerol that takes place in the endoplasmic reticulum. This second route may supplement this pathway. All membrane-localized enzymes are coloured dark green in the image. First, dihydroxyacetone phosphate (or glycerone phosphate) from glycolysis is used by the cytosolic enzyme glycerol-3-phosphate dehydrogenase [NAD(+)] to synthesize sn-glycerol 3-phosphate. Second, the mitochondrial outer membrane enzyme glycerol-3-phosphate acyltransferase esterifies an acyl-group to the sn-1 position of sn-glycerol 3-phosphate to form 1-acyl-sn-glycerol 3-phosphate (lysophosphatidic acid or LPA). Third, the enzyme 1-acyl-sn-glycerol-3-phosphate acyltransferase converts LPA into phosphatidic acid (PA or 1,2-diacyl-sn-glycerol 3-phosphate) by esterifying an acyl-group to the sn-2 position of the glycerol backbone. PA is then transferred to the inner mitochondrial membrane to continue cardiolipin synthesis. Fourth, magnesium-dependent phosphatidate cytidylyltransferase catalyzes the conversion of PA into CDP-diacylglycerol. Fifth, CDP-diacylglycerol--glycerol-3-phosphate 3-phosphatidyltransferase synthesizes phosphatidylglycerophosphate (PGP). Sixth, phosphatidylglycerophosphatase and protein-tyrosine phosphatase dephosphorylates PGP to form phosphatidylglycerol (PG). Last, cardiolipin synthase catalyzes the synthesis of cardiolipin by transferring a phosphatidyl group from a second CDP-diacylglycerol to PG. It requires a divalent metal cation cofactor.

References
PMID 16678169, PMID 21173190, PMID 22409430, PMID 18238778